Porphyrin and chlorophyll metabolism in Xenorhabdus bovienii SS-2004
Subsystem of KBase model GCF_000027225.1, a genome-scale metabolic model of Xenorhabdus bovienii SS-2004. It holds 34 reactions and 24 genes.
The model file names no subsystems; reactions are grouped by the subsystem or pathway that their identifiers have in BiGG, VMH, KEGG or MetaCyc, so a group may be only a fragment of its pathway.

- 4 H+ + UroporphyrinogenI ⇌ 4 CO2 + CoproporphyrinogenI in the cytosol. Uroporphyrinogen I carboxy-lyase (EC 4.1.1.37), encoded by XBJ1_RS17175. KEGG R04972.
- S-Adenosyl-L-methionine + Precorrin 2 ⇌ S-Adenosyl-homocysteine + H+ + Precorrin 3A in the cytosol. S-Adenosyl-L-methionine:precorrin-4 C20-methyltransferase (EC 2.1.1.130), encoded by XBJ1_RS03615. KEGG R03948.
- S-Adenosyl-L-methionine + Cobalt-precorrin 4 ⇌ S-Adenosyl-homocysteine + H+ + Cobalt-precorrin 5 in the cytosol. cobalt-precorrin-4 methyltransferase (EC 2.1.1.133), encoded by XBJ1_RS03640. KEGG R05810.
- S-Adenosyl-L-methionine + Precorrin 4 ⇌ S-Adenosyl-homocysteine + H+ + Precorrin 5 in the cytosol. S-adenosyl-L-methionine:precorrin-4 C11 methyltransferase (EC 2.1.1.133), encoded by XBJ1_RS03640. KEGG R05181.
- S-Adenosyl-L-methionine + Precorrin 3B ⇌ S-Adenosyl-homocysteine + 2 H+ + Precorrin 4 in the cytosol. S-Adenosyl-L-methionine:precorrin-3B C17-methyltransferase (EC 2.1.1.131), encoded by XBJ1_RS03630. KEGG R05180.
- S-Adenosyl-L-methionine + Cobalt-precorrin 3 ⇌ S-Adenosyl-homocysteine + Cobalt-precorrin 4 in the cytosol. precorrin-3B C17-methyltransferase (EC 2.1.1.131), encoded by XBJ1_RS03630. KEGG R05809.
- ATP + H+ + Cob(I)yrinate diamide ⇌ Triphosphate + Adenosyl cobyrinate diamide in the cytosol. ATP:cob(I)yrinic acid-a,c-diamide Cobeta-adenosyltransferase (EC 2.5.1.17), encoded by XBJ1_RS09680. KEGG R05220.
- ATP + H+ + Cobinamide ⇌ Triphosphate + Adenosyl cobinamide in the cytosol. ATP:cobinamide Cobeta-adenosyltransferase (EC 2.5.1.17), encoded by XBJ1_RS09680. KEGG R07268.
- ATP + Adenosyl cobinamide ⇌ ADP + H+ + Adenosyl cobinamide phosphate in the cytosol. Adenosyl cobinamide kinase (EC 2.7.1.156), encoded by XBJ1_RS03585. KEGG R05221.
- ATP + (R)-1-Aminopropan-2-yl phosphate + Adenosylcobyric acid ⇌ ADP + Phosphate + H+ + Adenosyl cobinamide phosphate in the cytosol. adenosylcobyric acid:(R)-1-aminopropan-2-yl phosphate ligase (EC 6.3.1.10), encoded by XBJ1_RS03665. KEGG R06529.
- GTP + Adenosyl cobinamide phosphate ⇌ PPi + H+ + Adenosylcobinamide-GDP in the cytosol. Adenosyl cobinamide phosphate guanyltransferase (EC 2.7.7.62), encoded by XBJ1_RS03585. KEGG R05222.
- alpha-Ribazole + Adenosylcobinamide-GDP ⇌ H+ + GMP + Calomide in the cytosol. Adenosylcobalamin 5'-phosphate synthase (EC 2.7.8.26), encoded by XBJ1_RS03580. KEGG R05223.
- GTP + Adenosyl cobinamide ⇌ GDP + H+ + Adenosyl cobinamide phosphate in the cytosol. rxn04413 (EC 2.7.1.156), encoded by XBJ1_RS03585. KEGG R06558.
- ATP + 1-Aminopropan-2-ol + Adenosylcobyric acid ⇌ ADP + Phosphate + H+ + Adenosyl cobinamide in the cytosol. adenosylcobyric acid:(R)-1-aminopropan-2-ol ligase (ADP-forming) (EC 6.3.1.10), encoded by XBJ1_RS03665. KEGG R07302.
- 4 H2O + 4 ATP + 4 L-Glutamine + Adenosyl cobyrinate diamide ⇌ 4 ADP + 4 Phosphate + 4 L-Glutamate + 4 H+ + Adenosylcobyric acid in the cytosol. adenosylcobyric acid synthase (glutamine-hydrolysing) (EC 6.3.5.10), encoded by XBJ1_RS03590. KEGG R05225.
- ATP + L-Glutamate + tRNA-Glu → PPi + AMP + H+ + L-Glutamyl-tRNA-Glu in the cytosol. L-Glutamate:tRNA(Glu) ligase (AMP-forming) (EC 6.1.1.17, 6.1.1.24), encoded by XBJ1_RS13200. KEGG R05578.
- NADPH + H+ + L-Glutamyl-tRNA-Glu ⇌ NADP + L-Glutamate1-semialdehyde + tRNA-Glu in the cytosol. L-glutamate-semialdehyde: NADP+ oxidoreductase(L-glutamyl-tRNA(Glu)-forming) (EC 1.2.1.70), encoded by XBJ1_RS09330. KEGG R04109.
- 5-Aminolevulinate ⇌ L-Glutamate1-semialdehyde in the cytosol. (S)-4-Amino-5-oxopentanoate 4,5-aminomutase (EC 5.4.3.8), encoded by XBJ1_RS15640. KEGG R02272.
- 2 5-Aminolevulinate → 2 H2O + H+ + Porphobilinogen in the cytosol. 5-aminolevulinate hydro-lyase (adding 5-aminolevulinate and cyclizing; porphobilinogen-forming) (EC 4.2.1.24), encoded by XBJ1_RS02215. KEGG R00036.
- H2O + 4 Porphobilinogen → 4 NH3 + Hydroxymethylbilane in the cytosol. porphobilinogen:(4-[2-carboxyethyl]-3-[carboxymethyl]pyrrol-2-yl)methyltransferase (hydrolysing) (EC 2.5.1.61, 4.3.1.8), encoded by XBJ1_RS17725. KEGG R00084.
- Hydroxymethylbilane ⇌ H2O + UroporphyrinogenIII in the cytosol. Hydroxymethylbilane hydro-lyase(cyclizing) (EC 4.2.1.75), encoded by XBJ1_RS17730. KEGG R03165.
- 4 H+ + UroporphyrinogenIII ⇌ 4 CO2 + CoproporphyrinogenIII in the cytosol. Uroporphyrinogen-III carboxy-lyase (EC 4.1.1.37), encoded by XBJ1_RS17175. KEGG R03197.
- 2 S-Adenosyl-L-methionine + CoproporphyrinogenIII ⇌ 2 CO2 + 2 L-Methionine + ProtoporphyrinogenIX + 2 5'-Deoxyadenosine in the cytosol. coproporphyrinogen-III:S-adenosyl-L-methionine oxidoreductase(decarboxylating) (EC 1.3.98.3, 1.3.99.22), encoded by XBJ1_RS00900. KEGG R06895.
- O2 + 2 H+ + CoproporphyrinogenIII ⇌ 2 H2O + 2 CO2 + ProtoporphyrinogenIX in the cytosol. Coproporphyrinogen:oxygen oxidoreductase(decarboxylating) (EC 1.3.3.3), encoded by XBJ1_RS12680. KEGG R03220.
- H+ + L-Threonine phosphate → CO2 + (R)-1-Aminopropan-2-yl phosphate in the cytosol. L-threonine-O-3-phosphate carboxy-lyase (EC 4.1.1.81), encoded by XBJ1_RS03680. KEGG R06530.
- 2 H+ + Cobalt-precorrin 8 ⇌ Cobyrinate in the cytosol. precorrin-8X methylmutase (EC 5.4.1.2, 5.4.99.60), encoded by XBJ1_RS03660. KEGG R05814.
- Nicotinate ribonucleotide + Dimethylbenzimidazole ⇌ H+ + Niacin + alpha-Ribazole 5'-phosphate in the cytosol. Nicotinate-nucleotide:dimethylbenzimidazole phospho-D-ribosyltransferase (EC 2.4.2.21), encoded by XBJ1_RS03575. KEGG R04148.
- H2O + alpha-Ribazole 5'-phosphate → Phosphate + alpha-Ribazole in the cytosol. alpha-ribazole 5-phosphate phosphatase (EC 3.1.3.73), no gene assigned. KEGG R04594.
- 2 H+ + Siroheme ⇌ Sirohydrochlorin + Fe2+ in the cytosol. S-Adenosyl-L-methionine:uroporphyrin-III C-methyltransferase (EC 4.99.1.4), encoded by XBJ1_RS03620 and XBJ1_RS15415. KEGG R02864.
- Co2+ + Sirohydrochlorin ⇌ 2 H+ + Cobalt-precorrin 2 in the cytosol. sirohydrochlorin cobalt-lyase (EC 4.99.1.3), encoded by XBJ1_RS03620. KEGG R05807.
- Protoporphyrin + Fe2+ ⇌ Heme + 2 H+ in the cytosol. protoheme ferro-lyase (protoporphyrin-forming) (EC 4.99.1.1), encoded by XBJ1_RS06900. KEGG R00310.
- H2O + Heme + Farnesyldiphosphate ⇌ PPi + H+ + hemeO in the cytosol. protoheme IX farnesyltransferase (EC 2.5.1.-), encoded by XBJ1_RS07090. KEGG R07411.
- 3 H+ + Precorrin 8 ⇌ Hydrogenobyrinate in the cytosol. Precorrin 8X 11,12-methylmutase (EC 5.4.1.2, 5.4.99.61), encoded by XBJ1_RS03660. KEGG R05177.
- NAD + Precorrin 2 → NADH + 2 H+ + Sirohydrochlorin in the cytosol. S-Adenosyl-L-methionine:uroporphyrin-III C-methyltransferase (EC 1.3.1.76), no gene assigned. KEGG R03947.

Genes: XBJ1_RS17175, XBJ1_RS03640, XBJ1_RS03665, XBJ1_RS03615, XBJ1_RS17725, XBJ1_RS17730, XBJ1_RS09680, XBJ1_RS13200, XBJ1_RS02215, XBJ1_RS03680, XBJ1_RS03585, XBJ1_RS15640, XBJ1_RS03590, XBJ1_RS03660, XBJ1_RS00900, XBJ1_RS07090, XBJ1_RS03620, XBJ1_RS12680, XBJ1_RS03580, XBJ1_RS03630, XBJ1_RS03575, XBJ1_RS15415, XBJ1_RS09330, XBJ1_RS06900